Glutathione metabolism in Cellulomonas fimi (strain ATCC 484 / DSM 20113 / JCM 1341 / NBRC 15513 / NCIMB 8980 / NCTC 7547)
Subsystem of Path2Models BMID000000140367, a genome-scale metabolic model of Cellulomonas fimi (strain ATCC 484 / DSM 20113 / JCM 1341 / NBRC 15513 / NCIMB 8980 / NCTC 7547). It holds 12 reactions and 18 genes.
The model assigns no subsystems; reactions are grouped by the KEGG pathway of their KEGG reaction, so a group may be only a fragment of its pathway. Arrows are two-way because the pipeline did not curate directions.

reaction | equation | compartment | EC | gene rule | PMID
6-phospho-D-gluconate:NADP+ 2-oxidoreductase (decarboxylating) | CO(2) + D-ribulose 5-phosphate(2-) + NADPH <-> 6-phosphonatooxy-D-gluconate + NADP(+) | intracellular | 1.1.1.-, 1.1.1.44 | Celf_0003 or Celf_2122 or MetaCyc_GJFK_3_MONOMER or MetaCyc_GJFK_2149_MONOMER | -
D-glucose-6-phosphate:NADP+ 1-oxidoreductase | H(+) + 6-O-phosphono-D-glucono-1,5-lactone + NADPH <-> NADP(+) + beta-D-glucose 6-phosphate(2-) | intracellular | 1.1.1.49 | Celf_1871 or Celf_3526 or MetaCyc_GJFK_1892_MONOMER or MetaCyc_GJFK_3576_MONOMER or MetaCyc_GJFK_1893_MONOMER | -
Isocitrate:NADP+ oxidoreductase (decarboxylating) | CO(2) + 2-oxoglutarate + NADPH <-> NADP(+) + isocitrate(3-) | intracellular | 1.1.1.42 | Celf_1122 | -
(5-Glutamyl)-peptide:amino-acid 5-glutamyltransferase | H2O + R-S-Glutathione <-> H(+) + R-S-Cysteinylglycine + L-glutamate | intracellular | 2.3.2.2 | Celf_3282 | -
R04951 | H2O + R-S-Cysteinylglycine <-> S-alkyl-L-cysteine + glycine | intracellular | 3.4.11.1, 3.4.11.2, 3.4.11.23, 3.4.13.- | Celf_1399 or Celf_2208 or Celf_2884 | -
L-cysteinylglycine dipeptidase | H2O + L-cysteinylglycine <-> glycine + L-cysteine zwitterion | intracellular | 3.4.11.1, 3.4.11.2, 3.4.11.23, 3.4.13.-, 3.4.13.18, 3.4.13.3 | Celf_1399 or Celf_2208 or Celf_2884 | -
L-glutamate:L-cysteine gamma-ligase (ADP-forming) | H(+) + L-gamma-glutamyl-L-cysteinate(1-) + ADP + phosphate <-> ATP + L-cysteine zwitterion + L-glutamate | intracellular | 6.3.2.2 | MetaCyc_GJFK_1077_MONOMER or MetaCyc_GJFK_2122_MONOMER or MetaCyc_GJFK_3833_MONOMER | -
glutathione gamma-glutamylaminopeptidase | H2O + glutathione <-> L-cysteinylglycine + L-glutamate | intracellular | 2.3.2.2, 3.4.11.4, 3.4.19.13 | Celf_3282 | -
glutathione:L-amino-acid 5-glutamyltransferase | H(+) + an L-amino acid + glutathione <-> 5-L-glutamyl amino acid + L-cysteinylglycine | intracellular | 2.3.2.2 | Celf_3282 or MetaCyc_GJFK_3328_MONOMER | -
(5-L-Glutamyl)-L-amino-acid 5-glutamyltransferase (cyclizing) | H(+) + an L-amino acid + 5-oxo-L-prolinate <-> 5-L-glutamyl amino acid | intracellular | 2.3.2.4 | - | -
5-oxo-L-proline amidohydrolase (ATP-hydrolysing) | 2 H2O + ATP + 5-oxo-L-prolinate <-> H(+) + ADP + L-glutamate + phosphate | intracellular | 3.5.2.9 | - | -
gamma-L-glutamyl-L-cysteine:glycine ligase (ADP-forming) | H(+) + glutathione + ADP + phosphate <-> glycine + ATP + L-gamma-glutamyl-L-cysteinate(1-) | intracellular | 6.3.2.3 | - | -

Genes: Celf_0003, Celf_2122, MetaCyc_GJFK_3_MONOMER, MetaCyc_GJFK_2149_MONOMER, Celf_1871, Celf_3526, MetaCyc_GJFK_1892_MONOMER, MetaCyc_GJFK_3576_MONOMER, MetaCyc_GJFK_1893_MONOMER, Celf_1399, Celf_2208, Celf_2884, Celf_3282, Celf_1122, MetaCyc_GJFK_3328_MONOMER, MetaCyc_GJFK_1077_MONOMER, MetaCyc_GJFK_2122_MONOMER, MetaCyc_GJFK_3833_MONOMER